Pathway: Carbon metabolism - Niabella soli
KEGG pathway nso01200
Organism: Niabella soli (Prokaryotes > Bacteria > Bacteroidota > Niabella)
Genes are placed on KEGG's reference pathway by orthology. The organism may not use every step.
Class: Pathway map

Carbon metabolism is the most basic aspect of life. This map presents an overall view of central carbon metabolism, where the number of carbons is shown for each compound denoted by a circle, excluding a cofactor (CoA, CoM, THF, or THMPT) that is replaced by an asterisk. The map contains carbon utilization pathways of glycolysis (map00010), pentose phosphate pathway (map00030), and citrate cycle (map00020), and six known carbon fixation pathways (map00710 and map00720) as well as some pathways of methane metabolism (map00680). The six carbon fixation pathways are: (1) reductive pentose phosphate cycle (Calvin cycle) in plants and cyanobacteria that perform oxygenic photosynthesis, (2) reductive citrate cycle in photosynthetic green sulfur bacteria and some chemolithoautotrophs, (3) 3-hydroxypropionate bi-cycle in photosynthetic green nonsulfur bacteria, two variants of 4-hydroxybutyrate pathways in Crenarchaeota called (4) hydroxypropionate-hydroxybutyrate cycle and (5) dicarboxylate-hydroxybutyrate cycle, and (6) reductive acetyl-CoA pathway in methanogenic bacteria.

Pentose phosphate pathway (Pentose phosphate cycle) (module M00004, complete in this genome):
1) beta-D-Glucose 6-phosphate => D-Glucono-1,5-lactone 6-phosphate. beta-D-Glucose 6-phosphate + NADP+ <=> D-Glucono-1,5-lactone 6-phosphate + NADPH + H+ (R02736, EC 1.1.1.363, 1.1.1.49). Catalysed by glucose-6-phosphate 1-dehydrogenase: NIASO_13660, NIASO_18330. Alternatively: beta-D-Glucose 6-phosphate + NAD+ <=> D-Glucono-1,5-lactone 6-phosphate + NADH + H+ (R10907, EC 1.1.1.363). Catalysed by glucose-6-phosphate 1-dehydrogenase: NIASO_13660, NIASO_18330.
2) D-Glucono-1,5-lactone 6-phosphate => 6-Phospho-D-gluconate. D-Glucono-1,5-lactone 6-phosphate + H2O <=> 6-Phospho-D-gluconate (R02035, EC 3.1.1.31). Catalysed by 6-phosphogluconolactonase: NIASO_13665; 6-phosphogluconolactonase: NIASO_06825.
3) 6-Phospho-D-gluconate => D-Ribulose 5-phosphate. 6-Phospho-D-gluconate + NADP+ <=> D-Ribulose 5-phosphate + CO2 + NADPH + H+ (R01528, EC 1.1.1.44). Catalysed by 6-phosphogluconate dehydrogenase: NIASO_13655, NIASO_16595. Alternatively: 6-Phospho-D-gluconate + NAD+ <=> D-Ribulose 5-phosphate + CO2 + NADH + H+ (R10221, EC 1.1.1.343). Catalysed by 6-phosphogluconate dehydrogenase: NIASO_13655, NIASO_16595.
4) D-Ribulose 5-phosphate <=> D-Xylulose 5-phosphate (R01529, EC 5.1.3.1). Catalysed by ribulose-phosphate 3-epimerase: NIASO_12125.
5) From the product of step 3: D-Ribulose 5-phosphate <=> D-Ribose 5-phosphate. D-Ribose 5-phosphate <=> D-Ribulose 5-phosphate (R01056, EC 5.3.1.6). Catalysed by ribose 5-phosphate isomerase A: NIASO_12440; ribose 5-phosphate isomerase B: NIASO_17845.
6) D-Ribose 5-phosphate + D-Xylulose 5-phosphate <=> Sedoheptulose 7-phosphate + D-Glyceraldehyde 3-phosphate. Sedoheptulose 7-phosphate + D-Glyceraldehyde 3-phosphate <=> D-Ribose 5-phosphate + D-Xylulose 5-phosphate (R01641, EC 2.2.1.1). Catalysed by transketolase: NIASO_12275, NIASO_17675, NIASO_20110, NIASO_20115.
7) Sedoheptulose 7-phosphate + D-Glyceraldehyde 3-phosphate <=> D-Erythrose 4-phosphate + D-Fructose 6-phosphate (R08575, EC 2.2.1.2). Catalysed by transaldolase: NIASO_18230.
8) D-Erythrose 4-phosphate + D-Xylulose 5-phosphate <=> D-Fructose 6-phosphate + D-Glyceraldehyde 3-phosphate. D-Fructose 6-phosphate + D-Glyceraldehyde 3-phosphate <=> D-Erythrose 4-phosphate + D-Xylulose 5-phosphate (R01067, EC 2.2.1.1). Catalysed by transketolase: NIASO_12275, NIASO_17675, NIASO_20110, NIASO_20115.
9) D-Fructose 6-phosphate <=> alpha-D-Glucose 6-phosphate. alpha-D-Glucose 6-phosphate <=> D-Fructose 6-phosphate (R13199, EC 5.3.1.9). Catalysed by glucose-6-phosphate isomerase: pgi (NIASO_05445).
10) alpha-D-Glucose 6-phosphate <=> beta-D-Glucose 6-phosphate (R02739, EC 5.3.1.9). Catalysed by glucose-6-phosphate isomerase: pgi.

Glycolysis (Embden-Meyerhof pathway), glucose => pyruvate (module M00001, complete in this genome):
1) alpha-D-Glucose => alpha-D-Glucose 6-phosphate. ATP + alpha-D-Glucose <=> ADP + alpha-D-Glucose 6-phosphate (R01786, EC 2.7.1.2). Catalysed by glucokinase: NIASO_08780, NIASO_15710, NIASO_15750, NIASO_16385. Alternatively: Polyphosphate + alpha-D-Glucose <=> Polyphosphate + alpha-D-Glucose 6-phosphate (R02189, EC 2.7.1.63). Catalysed by polyphosphate glucokinase: NIASO_14020.
2) alpha-D-Glucose 6-phosphate <=> D-Fructose 6-phosphate. Reaction R13199 (pgi), as in step 9 of module M00004.
3) D-Fructose 6-phosphate => D-Fructose 1,6-bisphosphate. ATP + D-Fructose 6-phosphate <=> ADP + D-Fructose 1,6-bisphosphate (R00756, EC 2.7.1.11). Catalysed by ATP-dependent phosphofructokinase / diphosphate-dependent phosphofructokinase: NIASO_05310.
4) D-Fructose 1,6-bisphosphate <=> Glycerone phosphate + D-Glyceraldehyde 3-phosphate (R01068, EC 4.1.2.13). Catalysed by fructose-bisphosphate aldolase, class II: NIASO_03185; fructose-bisphosphate aldolase, class I: NIASO_00480.
5) Glycerone phosphate <=> D-Glyceraldehyde 3-phosphate. D-Glyceraldehyde 3-phosphate <=> Glycerone phosphate (R01015, EC 5.3.1.1). Catalysed by triosephosphate isomerase (TIM): tpiA (NIASO_06160).
6) D-Glyceraldehyde 3-phosphate <=> 3-Phospho-D-glyceroyl phosphate. D-Glyceraldehyde 3-phosphate + Orthophosphate + NAD+ <=> 3-Phospho-D-glyceroyl phosphate + NADH + H+ (R01061, EC 1.2.1.12). Catalysed by glyceraldehyde 3-phosphate dehydrogenase (phosphorylating): NIASO_10340.
7) 3-Phospho-D-glyceroyl phosphate <=> 3-Phospho-D-glycerate. ATP + 3-Phospho-D-glycerate <=> ADP + 3-Phospho-D-glyceroyl phosphate (R01512, EC 2.7.2.3). Catalysed by phosphoglycerate kinase: NIASO_10335.
8) 3-Phospho-D-glycerate <=> 2-Phospho-D-glycerate. 2-Phospho-D-glycerate <=> 3-Phospho-D-glycerate (R01518, EC 5.4.2.12). Catalysed by 2,3-bisphosphoglycerate-independent phosphoglycerate mutase: NIASO_19355.
9) 2-Phospho-D-glycerate <=> Phosphoenolpyruvate. 2-Phospho-D-glycerate <=> Phosphoenolpyruvate + H2O (R00658, EC 4.2.1.11). Catalysed by enolase 1/2/3: eno (NIASO_11525).
10) Phosphoenolpyruvate => Pyruvate. ATP + Pyruvate <=> ADP + Phosphoenolpyruvate (R00200, EC 2.7.1.40). Catalysed by pyruvate kinase: NIASO_05320.

Citrate cycle (TCA cycle, Krebs cycle) (module M00009, complete in this genome):
1) Acetyl-CoA + Oxaloacetate <=> Citrate. Citrate + CoA <=> Acetyl-CoA + H2O + Oxaloacetate (R00351, EC 2.3.3.1). Catalysed by citrate synthase: NIASO_07620.
2) Citrate => Isocitrate. Citrate <=> cis-Aconitate + H2O (R01325, EC 4.2.1.3). Catalysed by aconitate hydratase A / 2-methylisocitrate dehydratase: NIASO_19380, NIASO_19885. Then: Isocitrate <=> cis-Aconitate + H2O (R01900, EC 4.2.1.3). Catalysed by aconitate hydratase A / 2-methylisocitrate dehydratase: NIASO_19380, NIASO_19885. Alternatively: Citrate <=> Isocitrate (R01324, EC 4.2.1.3). Catalysed by aconitate hydratase A / 2-methylisocitrate dehydratase: NIASO_19380, NIASO_19885.
3) Isocitrate => 2-Oxoglutarate. Isocitrate + NADP+ <=> Oxalosuccinate + NADPH + H+ (R01899, EC 1.1.1.42). Catalysed by isocitrate dehydrogenase: NIASO_03165, NIASO_07345. Then: Oxalosuccinate <=> 2-Oxoglutarate + CO2 (R00268, EC 1.1.1.42). Catalysed by isocitrate dehydrogenase: NIASO_03165, NIASO_07345. Alternatively: Isocitrate + NADP+ <=> 2-Oxoglutarate + CO2 + NADPH + H+ (R00267, EC 1.1.1.42). Catalysed by isocitrate dehydrogenase: NIASO_03165, NIASO_07345.
4) 2-Oxoglutarate + Enzyme N6-(lipoyl)lysine => [Dihydrolipoyllysine-residue succinyltransferase] S-succinyldihydrolipoyllysine. 2-Oxoglutarate + Thiamin diphosphate <=> 3-Carboxy-1-hydroxypropyl-ThPP + CO2 (R00621, EC 1.2.4.2). Catalysed by 2-oxoglutarate dehydrogenase E1 component: NIASO_00330. Then: 3-Carboxy-1-hydroxypropyl-ThPP + Enzyme N6-(lipoyl)lysine <=> [Dihydrolipoyllysine-residue succinyltransferase] S-succinyldihydrolipoyllysine + Thiamin diphosphate (R03316, EC 1.2.4.2). Catalysed by 2-oxoglutarate dehydrogenase E1 component: NIASO_00330. Alternatively: 2-Oxoglutarate + Enzyme N6-(lipoyl)lysine <=> [Dihydrolipoyllysine-residue succinyltransferase] S-succinyldihydrolipoyllysine + CO2 (R01700, EC 1.2.4.2). Catalysed by 2-oxoglutarate dehydrogenase E1 component: NIASO_00330.
5) [Dihydrolipoyllysine-residue succinyltransferase] S-succinyldihydrolipoyllysine => Succinyl-CoA + Enzyme N6-(dihydrolipoyl)lysine. Succinyl-CoA + Enzyme N6-(dihydrolipoyl)lysine <=> CoA + [Dihydrolipoyllysine-residue succinyltransferase] S-succinyldihydrolipoyllysine (R02570, EC 2.3.1.61). Catalysed by 2-oxoglutarate dehydrogenase E2 component (dihydrolipoamide succinyltransferase): NIASO_00345, NIASO_03875.
6) Enzyme N6-(dihydrolipoyl)lysine => Enzyme N6-(lipoyl)lysine. Enzyme N6-(dihydrolipoyl)lysine + NAD+ <=> Enzyme N6-(lipoyl)lysine + NADH + H+ (R07618, EC 1.8.1.4). Catalysed by dihydrolipoyl dehydrogenase: NIASO_08945.
  Alternative to steps 4-5: 2-Oxoglutarate <=> Succinyl-CoA. 2 Reduced ferredoxin + Succinyl-CoA + CO2 + 2 H+ <=> 2 Oxidized ferredoxin + 2-Oxoglutarate + CoA (R01197, EC 1.2.7.11, 1.2.7.3). Catalysed by 2-oxoglutarate/2-oxoacid ferredoxin oxidoreductase subunit alpha: NIASO_17630; 2-oxoglutarate/2-oxoacid ferredoxin oxidoreductase subunit beta: NIASO_17215.
7) Succinyl-CoA <=> Succinate. ATP + Succinate + CoA <=> ADP + Orthophosphate + Succinyl-CoA (R00405, EC 6.2.1.5). Catalysed by succinyl-CoA synthetase alpha subunit: NIASO_18450; succinyl-CoA synthetase beta subunit: sucC (NIASO_00210).
8) Succinate <=> Fumarate. Quinone + Succinate <=> Hydroquinone + Fumarate (R02164, EC 1.3.5.1). Catalysed by succinate dehydrogenase flavoprotein subunit: sdhA (NIASO_11920); succinate dehydrogenase iron-sulfur subunit: NIASO_11930; succinate dehydrogenase cytochrome b subunit: NIASO_11915.
9) Fumarate <=> (S)-Malate. (S)-Malate <=> Fumarate + H2O (R01082, EC 4.2.1.2). Catalysed by fumarate hydratase, class II: NIASO_17030.
10) (S)-Malate => Oxaloacetate. (S)-Malate + NAD+ <=> Oxaloacetate + NADH + H+ (R00342, EC 1.1.1.37). Catalysed by malate dehydrogenase: NIASO_02730. Alternatively: (S)-Malate + Quinone <=> Oxaloacetate + Hydroquinone (R00361, EC 1.1.5.4). Catalysed by malate dehydrogenase (quinone): NIASO_20515.

Glycine cleavage system (module M00621, complete in this genome):
1) Glycine + Lipoylprotein <=> [Protein]-S8-aminomethyldihydrolipoyllysine + CO2 (R03425, EC 1.4.4.2). Catalysed by glycine cleavage system P protein (glycine dehydrogenase): NIASO_02200.
2) [Protein]-S8-aminomethyldihydrolipoyllysine + Tetrahydrofolate <=> Dihydrolipoylprotein + 5,10-Methylenetetrahydrofolate + Ammonia (R04125, EC 2.1.2.10). Catalysed by glycine cleavage system T protein (aminomethyltransferase): NIASO_15120.
3) Dihydrolipoylprotein => Lipoylprotein. Dihydrolipoylprotein + NAD+ <=> Lipoylprotein + NADH + H+ (R03815, EC 1.8.1.4). Catalysed by dihydrolipoyl dehydrogenase: NIASO_08945.
4) From the substrate of step 2: Glycine + Tetrahydrofolate => Ammonia + 5,10-Methylenetetrahydrofolate. Glycine + Tetrahydrofolate + NAD+ <=> 5,10-Methylenetetrahydrofolate + Ammonia + CO2 + NADH + H+ (R01221, EC 1.4.1.27). Catalysed by glycine cleavage system P protein (glycine dehydrogenase): NIASO_02200; dihydrolipoyl dehydrogenase: NIASO_08945; glycine cleavage system T protein (aminomethyltransferase): NIASO_15120; glycine cleavage system H protein: NIASO_13710.

Reductive citrate cycle (Arnon-Buchanan cycle) (module M00173, partly present):
1) Acetyl-CoA <=> Pyruvate. 2 Reduced ferredoxin + Acetyl-CoA + CO2 + 2 H+ <=> 2 Oxidized ferredoxin + Pyruvate + CoA (R01196, EC 1.2.7.11). Catalysed by 2-oxoglutarate/2-oxoacid ferredoxin oxidoreductase subunit alpha: NIASO_17630; 2-oxoglutarate/2-oxoacid ferredoxin oxidoreductase subunit beta: NIASO_17215.
2) Pyruvate => Phosphoenolpyruvate. Reaction R00199 or R00206. No gene is listed for this step.
3) Phosphoenolpyruvate => Oxaloacetate. Orthophosphate + Oxaloacetate <=> H2O + Phosphoenolpyruvate + CO2 (R00345, EC 4.1.1.31). Catalysed by phosphoenolpyruvate carboxylase: NIASO_12320.
4) Oxaloacetate <=> (S)-Malate. Reaction R00342 (NIASO_02730), as in step 10 of module M00009.
5) (S)-Malate <=> Fumarate. Reaction R01082 (NIASO_17030), as in step 9 of module M00009.
6) Fumarate <=> Succinate. Reaction R02164 (sdhA, NIASO_11930, NIASO_11915), as in step 8 of module M00009.
7) Succinate <=> Succinyl-CoA. Reaction R00405 (NIASO_18450, sucC), as in step 7 of module M00009.
8) Succinyl-CoA <=> 2-Oxoglutarate. Reaction R01197 (NIASO_17630, NIASO_17215), as in the alternative to steps 4-5 of module M00009.
9) 2-Oxoglutarate <=> Isocitrate. Reaction R00267 (NIASO_03165, NIASO_07345), as in step 3 of module M00009.
10) Isocitrate => cis-Aconitate. Reaction R01900 (NIASO_19380, NIASO_19885), as in step 2 of module M00009.
11) cis-Aconitate => Citrate. Reaction R01325 (NIASO_19380, NIASO_19885), as in step 2 of module M00009.
12) Citrate => (3S)-Citryl-CoA. Reaction R01322. No gene is listed for this step.
13) (3S)-Citryl-CoA => Oxaloacetate + Acetyl-CoA. Reaction R00354. No gene is listed for this step.

Semi-phosphorylative Entner-Doudoroff pathway, gluconate => glycerate-3P (module M00308, partly present):
1) D-Gluconic acid => 2-Dehydro-3-deoxy-D-gluconate. Reaction R01538. No gene is listed for this step.
2) 2-Dehydro-3-deoxy-D-gluconate => 2-Dehydro-3-deoxy-6-phospho-D-gluconate. ATP + 2-Dehydro-3-deoxy-D-gluconate <=> ADP + 2-Dehydro-3-deoxy-6-phospho-D-gluconate (R01541, EC 2.7.1.45). Catalysed by 2-dehydro-3-deoxygluconokinase: NIASO_18740.
3) 2-Dehydro-3-deoxy-6-phospho-D-gluconate <=> D-Glyceraldehyde 3-phosphate + Pyruvate (R05605, EC 4.1.2.14). Catalysed by 2-dehydro-3-deoxyphosphogluconate aldolase / (4S)-4-hydroxy-2-oxoglutarate aldolase: NIASO_18750.
4) D-Glyceraldehyde 3-phosphate <=> 3-Phospho-D-glyceroyl phosphate. Reaction R01061 (NIASO_10340), as in step 6 of module M00001.
5) 3-Phospho-D-glyceroyl phosphate <=> 3-Phospho-D-glycerate. Reaction R01512 (NIASO_10335), as in step 7 of module M00001.

Serine biosynthesis, glycerate-3P => serine (module M00020, partly present):
1) 3-Phospho-D-glycerate => 3-Phosphonooxypyruvate. 3-Phospho-D-glycerate + NAD+ <=> 3-Phosphonooxypyruvate + NADH + H+ (R01513, EC 1.1.1.95). Catalysed by D-3-phosphoglycerate dehydrogenase / 2-oxoglutarate reductase: NIASO_04100, NIASO_05325, NIASO_10205, NIASO_14105.
2) 3-Phosphonooxypyruvate => O-Phospho-L-serine. O-Phospho-L-serine + 2-Oxoglutarate <=> 3-Phosphonooxypyruvate + L-Glutamate (R04173, EC 2.6.1.52). Catalysed by phosphoserine aminotransferase: NIASO_07260.
3) O-Phospho-L-serine => L-Serine. Reaction R00582. No gene is listed for this step.

Propanoyl-CoA metabolism, propanoyl-CoA => succinyl-CoA (module M00741, partly present):
1) Propanoyl-CoA => (S)-Methylmalonyl-CoA. Reaction R01859. No gene is listed for this step.
2) (S)-Methylmalonyl-CoA => (R)-Methylmalonyl-CoA. (R)-Methylmalonyl-CoA <=> (S)-Methylmalonyl-CoA (R02765, EC 5.1.99.1). Catalysed by methylmalonyl-CoA/ethylmalonyl-CoA epimerase: NIASO_20335.
3) (R)-Methylmalonyl-CoA <=> Succinyl-CoA (R00833, EC 5.4.99.2). Catalysed by methylmalonyl-CoA mutase, N-terminal domain: NIASO_08900; methylmalonyl-CoA mutase, C-terminal domain: NIASO_17890.

Further reactions:
  Acetyl-CoA => Malonyl-CoA. ATP + Acetyl-CoA + HCO3- <=> ADP + Orthophosphate + Malonyl-CoA (R00742, EC 6.4.1.2). Catalysed by acetyl-CoA carboxylase, biotin carboxylase subunit: NIASO_19625; acetyl-CoA carboxylase carboxyl transferase subunit alpha: NIASO_01520; acetyl-CoA carboxylase carboxyl transferase subunit beta: NIASO_03030; acetyl-CoA carboxylase biotin carboxyl carrier protein: NIASO_19630.
  Crotonoyl-CoA <=> (S)-3-Hydroxybutanoyl-CoA. (S)-3-Hydroxybutanoyl-CoA <=> Crotonoyl-CoA + H2O (R03026, EC 4.2.1.150). Catalysed by short-chain-enoyl-CoA hydratase: NIASO_17040.
  (S)-3-Hydroxybutanoyl-CoA <=> Acetoacetyl-CoA. (S)-3-Hydroxybutanoyl-CoA + NAD+ <=> Acetoacetyl-CoA + NADH + H+ (R01975, EC 1.1.1.35). Catalysed by 3-hydroxyacyl-CoA dehydrogenase: NIASO_11550.
  Acetoacetyl-CoA <=> Acetyl-CoA. 2 Acetyl-CoA <=> CoA + Acetoacetyl-CoA (R00238, EC 2.3.1.9). Catalysed by acetyl-CoA C-acetyltransferase: NIASO_04510.
  (2S)-Ethylmalonyl-CoA <=> (2R)-Ethylmalonyl-CoA (R09979, EC 5.1.99.1). Catalysed by methylmalonyl-CoA/ethylmalonyl-CoA epimerase: NIASO_20335.
  D-Erythrose 4-phosphate + Glycerone phosphate => Sedoheptulose 1,7-bisphosphate. Sedoheptulose 1,7-bisphosphate <=> Glycerone phosphate + D-Erythrose 4-phosphate (R01829, EC 4.1.2.13). Catalysed by fructose-bisphosphate aldolase, class II: NIASO_03185; fructose-bisphosphate aldolase, class I: NIASO_00480.
  Glycine => L-Serine. 5,10-Methylenetetrahydrofolate + Glycine + H2O <=> Tetrahydrofolate + L-Serine (R00945, EC 2.1.2.1). Catalysed by glycine hydroxymethyltransferase: glyA (NIASO_11430).
  Coenzyme M 7-mercaptoheptanoylthreonine-phosphate heterodisulfide => Coenzyme B + Coenzyme M. Coenzyme M 7-mercaptoheptanoylthreonine-phosphate heterodisulfide + Dihydromethanophenazine <=> Coenzyme B + Coenzyme M + Methanophenazine (R04540, EC 1.8.98.1). Catalysed by heterodisulfide reductase subunit D: NIASO_03040.
  Acetate => Acetyl-CoA. ATP + Acetate + CoA <=> AMP + Diphosphate + Acetyl-CoA (R00235, EC 6.2.1.1). Catalysed by acetyl-CoA synthetase: NIASO_10055.
  10-Formyltetrahydrofolate => 5,10-Methenyltetrahydrofolate. 5,10-Methenyltetrahydrofolate + H2O <=> 10-Formyltetrahydrofolate + H+ (R01655, EC 3.5.4.9). Catalysed by methylenetetrahydrofolate dehydrogenase (NADP+) / methenyltetrahydrofolate cyclohydrolase: NIASO_10680.
  5,10-Methenyltetrahydrofolate => 5,10-Methylenetetrahydrofolate. 5,10-Methylenetetrahydrofolate + NADP+ <=> 5,10-Methenyltetrahydrofolate + NADPH (R01220, EC 1.5.1.5). Catalysed by methylenetetrahydrofolate dehydrogenase (NADP+) / methenyltetrahydrofolate cyclohydrolase: NIASO_10680.
  5,10-Methylenetetrahydrofolate => 5-Methyltetrahydrofolate. 5-Methyltetrahydrofolate + NAD+ <=> 5,10-Methylenetetrahydrofolate + NADH + H+ (R07168, EC 1.5.1.54). Catalysed by methylenetetrahydrofolate reductase (NADH): NIASO_14930.
  Oxaloacetate => Phosphoenolpyruvate. ATP + Oxaloacetate <=> ADP + Phosphoenolpyruvate + CO2 (R00341, EC 4.1.1.49). Catalysed by phosphoenolpyruvate carboxykinase (ATP): NIASO_07845.
  (S)-Malate <=> Pyruvate + CO2. (S)-Malate + NADP+ <=> Pyruvate + CO2 + NADPH + H+ (R00216, EC 1.1.1.40). Catalysed by malate dehydrogenase (oxaloacetate-decarboxylating)(NADP+): NIASO_18435.
  L-Serine => O-Acetyl-L-serine. L-Serine + Acetyl-CoA <=> O-Acetyl-L-serine + CoA (R00586, EC 2.3.1.30). Catalysed by serine O-acetyltransferase: NIASO_05250, NIASO_18130.
  D-Ribose 5-phosphate <=> 5-Phospho-alpha-D-ribose 1-diphosphate. ATP + D-Ribose 5-phosphate <=> AMP + 5-Phospho-alpha-D-ribose 1-diphosphate (R01049, EC 2.7.6.1). Catalysed by ribose-phosphate pyrophosphokinase: NIASO_03210.
  2-Oxoglutarate <=> L-Glutamate. L-Glutamate + NADP+ + H2O <=> 2-Oxoglutarate + Ammonia + NADPH + H+ (R00248, EC 1.4.1.3). Catalysed by glutamate dehydrogenase (NAD(P)+): NIASO_07825.
  (Z)-But-2-ene-1,2,3-tricarboxylate <=> (2S,3R)-3-Hydroxybutane-1,2,3-tricarboxylate. (2S,3R)-3-Hydroxybutane-1,2,3-tricarboxylate <=> (Z)-But-2-ene-1,2,3-tricarboxylate + H2O (R04425, EC 4.2.1.99). Catalysed by aconitate hydratase A / 2-methylisocitrate dehydratase: NIASO_19380, NIASO_19885.
  Pyruvate => Acetyl-CoA. Pyruvate + CoA + NAD+ <=> Acetyl-CoA + CO2 + NADH + H+ (R00209, EC 1.2.1.104). Catalysed by pyruvate dehydrogenase E1 component subunit alpha: NIASO_04720; pyruvate dehydrogenase E1 component subunit beta: NIASO_04495; dihydrolipoyl dehydrogenase: NIASO_08945; pyruvate dehydrogenase E2 component (dihydrolipoyllysine-residue acetyltransferase): NIASO_08660.
  (S)-3-Hydroxybutanoyl-CoA <=> Acetoacetyl-CoA. (S)-3-Hydroxybutanoyl-CoA + NADP+ <=> Acetoacetyl-CoA + NADPH + H+ (R01976, EC 1.1.1.157). Catalysed by 3-hydroxybutyryl-CoA dehydrogenase: NIASO_12040, NIASO_15570, NIASO_15645.
  2-Oxoglutarate => Succinyl-CoA. 2-Oxoglutarate + CoA + NAD+ <=> Succinyl-CoA + CO2 + NADH + H+ (R08549, EC 1.2.1.105). Catalysed by 2-oxoglutarate dehydrogenase E1 component: NIASO_00330; dihydrolipoyl dehydrogenase: NIASO_08945; 2-oxoglutarate dehydrogenase E2 component (dihydrolipoamide succinyltransferase): NIASO_00345, NIASO_03875.
  alpha-D-Glucose 6-phosphate <=> beta-D-Fructose 6-phosphate (R02740, EC 5.3.1.9). Catalysed by glucose-6-phosphate isomerase: pgi.
  L-Serine => Ammonia + Pyruvate. L-Serine <=> Pyruvate + Ammonia (R00220, EC 4.3.1.17, 4.3.1.19). Catalysed by L-serine dehydratase: NIASO_18395; threonine dehydratase: NIASO_19410.
  D-Gluconic acid => 6-Phospho-D-gluconate. ATP + D-Gluconic acid <=> ADP + 6-Phospho-D-gluconate (R01737, EC 2.7.1.12). Catalysed by gluconokinase: idnK (NIASO_18915).
  D-Glucono-1,5-lactone => D-Gluconic acid. D-Glucono-1,5-lactone + H2O <=> D-Gluconic acid (R01519, EC 3.1.1.17). Catalysed by gluconolactonase: NIASO_04255, NIASO_06245.

Modules complete in this genome:
  Citrate cycle, first carbon oxidation, oxaloacetate => 2-oxoglutarate (M00010)
  Citrate cycle, second carbon oxidation, 2-oxoglutarate => oxaloacetate (M00011)
  Glycolysis, core module involving three-carbon compounds (M00002)
  Pentose phosphate pathway (Pentose phosphate cycle) (M00004)
  PRPP biosynthesis, ribose-5P => PRPP (M00005)
  Pentose phosphate pathway, oxidative phase, glucose-6P => ribulose-5P (M00006)
  Glycolysis (Embden-Meyerhof pathway), glucose => pyruvate (M00001)
  Pentose phosphate pathway, non-oxidative phase, fructose-6P => ribose-5P (M00007)
  Citrate cycle (TCA cycle, Krebs cycle) (M00009)
  Glycine cleavage system (M00621)
  CAM (Crassulacean acid metabolism), dark (M00168)
  Pyruvate oxidation, pyruvate => acetyl-CoA (M00307)
